ABA precursors in an organism or community that the file does not name
Subsystem of Model Exported from COBRA Toolbox (emilpaulitz/PCM), a genome-scale metabolic model of an organism or community that the file does not name. It holds 10 reactions and 3 genes.

1. violaxanthin-neoxanthin isomerase (epoxide-opening) (R06948), EC 5.3.99.9
   Violaxanthin + 0.447453 prot_standard → neoxanthin  (chloroplast)

2. violaxanthin-neoxanthin isomerase (epoxide-opening) (reversible) (R06948_REV), EC 5.3.99.9
   neoxanthin + 0.447453 prot_standard → Violaxanthin  (chloroplast)

3. rxn04758 (R06949_EXP_1), EC 1.14.15.24
   neoxanthin + 10.2201 prot_G01197 → 9'-cis-Neoxanthin  (chloroplast)
   Genes: ATZin9_4G33110

4. R06949 (reversible) (R06949_REV_EXP_1), EC 1.14.15.24
   9'-cis-Neoxanthin + 10.2201 prot_G01197 → neoxanthin  (chloroplast)
   Genes: ATZin9_4G33110

5. rxn04758 (R06949_EXP_2), EC 1.14.15.24
   neoxanthin + 0.413343 prot_G01432 → 9'-cis-Neoxanthin  (chloroplast)
   Genes: ATZin9_5G51060

6. R06949 (reversible) (R06949_REV_EXP_2), EC 1.14.15.24
   9'-cis-Neoxanthin + 0.413343 prot_G01432 → neoxanthin  (chloroplast)
   Genes: ATZin9_5G51060

7. 9'-cis-Neoxanthin:9-cis-epoxycarotenoid dioxygenase (R06952), EC 1.13.11.51
   O2, oxygen + 9'-cis-Neoxanthin + 0.845145 prot_G00673 → Xanthoxin + C25-Allenic-apo-aldehyde  (chloroplast)
   Genes: ATZin9_3G23520

8. 9'-cis-Neoxanthin:9-cis-epoxycarotenoid dioxygenase (reversible) (R06952_REV), EC 1.13.11.51
   Xanthoxin + C25-Allenic-apo-aldehyde + 0.562221 prot_G00673 → O2, oxygen + 9'-cis-Neoxanthin  (chloroplast)
   Genes: ATZin9_3G23520

9. Xanthoxin transporter, precursor for ABA production (Tr_xanth)
   Xanthoxin [chloroplast] → Xanthoxin [cytosol]
   Note: 10.1073/pnas.2502160122

Boundary reactions, chloroplast, leaves the system: C25-Allenic-apo-aldehyde.

Genes: ATZin9_4G33110, ATZin9_5G51060, ATZin9_3G23520